Methionine and cysteine metabolism in Escherichia coli CFT073
Subsystem of AGORA2 Escherichia coli CFT073, a genome-scale metabolic model of Escherichia coli CFT073, version 2.01. It holds 32 reactions and 44 genes.

1. homoserine O-succinyltransferase, EC 2.3.1.46
   L-homoserine + Succinyl-CoA => CoA + O-Succinyl-L-homoserine  (cytosol)
   Genes: 199310.4.4667.peg
   MetaNetX MNXR3051

2. O-succinylhomoserine lyase reversible, EC 4.2.99.9
   L-cysteine + O-Succinyl-L-homoserine <=> L-cystathionine + H+ + Succinate  (cytosol)
   Genes: C_RS23120 or WP_000197205.1
   MetaNetX MNXR15065

3. cystathionine b-lyase, EC 4.4.1.8
   L-cystathionine + H2O => L-homocysteine + Ammonium + Pyruvate  (cytosol)
   Genes: 199310.4.3520_18.peg
   MetaNetX MNXR93712

4. Adenosylhomocysteinase, EC 3.3.1.1
   S-Adenosyl-L-homocysteine + H2O <=> Adenosine + L-homocysteine  (cytosol)
   Genes: WP_001007140.1 or C_RS22530
   MetaNetX MNXR578

5. Cystathionine Beta-Synthase, EC 4.2.1.22
   L-homocysteine + L-serine => L-cystathionine + H2O  (cytosol)
   Genes: 199310.4.2779_5.peg or 199310.4.2786_7.peg
   Rhea 10115; KEGG R01290; MetaNetX MNXR97019

6. Methionine Synthase, EC 2.1.1.13
   5-Methyltetrahydrofolate + L-homocysteine => H+ + L-methionine + 5,6,7,8-Tetrahydrofolate  (cytosol)
   Genes: 199310.4.4673.peg
   Rhea 11175; KEGG R00946; MetaNetX MNXR101481

7. Methionine Adenosyltransferase, EC 2.5.1.6
   ATP + H2O + L-methionine => S-Adenosyl-L-methionine + phosphate + Diphosphate  (cytosol)
   Genes: C_RS16750 or C_RS21455 or C_RS27490
   Rhea 21083; KEGG R00177; MetaNetX MNXR101407

8. Methyltransferase, EC 2.1.1.-
   5 Methyltetrahydropteroyltri L glutamate + S-Adenosyl-L-homocysteine + H+ <=> S-Adenosyl-L-methionine + Tetrahydropteroyltri L glutamate  (cytosol)
   Genes: WP_000153937.1 or C_RS22450
   MetaNetX MNXR29256

9. S-adenosyl-L-methionine:(S)-coclaurine-N-methyltransferase
   S-Adenosyl-L-methionine + (S)-Coclaurine <=> S-Adenosyl-L-homocysteine + H+ + (S)-N-Methylcoclaurine  (cytosol)
   Genes: WP_001286540.1 or C_RS09125

10. S-adenosylhomocysteine nucleosidase reversible, EC 3.2.2.9
   S-Adenosyl-L-homocysteine + H2O <=> Adenine + S-Ribosyl-L-homocysteine  (cytosol)
   Genes: C_RS00900 and C_RS00900
   MetaNetX MNXR579

11. S-ribosylhomocysteine cleavage enzyme, EC 4.4.1.21
   S-Ribosyl-L-homocysteine => 4,5-dihydroxy-2,3-pentanedione + L-homocysteine  (cytosol)
   Genes: C_RS15405 or WP_001130208.1
   MetaNetX MNXR4623

12. 5 methyltetrahydropteroyltriglutamate homocysteine S methyltransferase, EC 2.1.1.14
   5 Methyltetrahydropteroyltri L glutamate + L-homocysteine => L-methionine + Tetrahydropteroyltri L glutamate  (cytosol)
   Genes: 199310.4.4462_18.peg
   MetaNetX MNXR7613

13. methionine g lyase, EC 4.4.1.11
   H2O + L-methionine => 2-Oxobutanoate + Methanethiol + Ammonium  (cytosol)
   Genes: C_RS11055
   MetaNetX MNXR83302

14. O-succinylhomoserine lyase (elimination), reversible, EC 4.2.99.9
   H2O + O-Succinyl-L-homoserine <=> 2-Oxobutanoate + H+ + Ammonium + Succinate  (cytosol)
   Genes: WP_000197205.1 or C_RS23120
   MetaNetX MNXR84197

15. L-methionine methanethiol-lyase
   L-methionine <=> 2-Aminobut-2-enoate + Methanethiol  (cytosol)
   Genes: C_RS11055

16. L-methionine-S-oxide reductase, reversible, EC 1.8.4.13, 1.8.4.14
   L-Methionine Sulfoxide + Reduced thioredoxin <=> H2O + L-methionine + Oxidized thioredoxin  (cytosol)
   Genes: C_RS25110
   MetaNetX MNXR83306

17. cysteine synthase (Thiosulfate), EC 2.5.1.47
   O-Acetyl-L-serine + Reduced thioredoxin + thiosulfate(2-) <=> Acetate + L-cysteine + H+ + Sulfite + Oxidized thioredoxin  (cytosol)
   Genes: C_RS14010
   MetaNetX MNXR82091

18. Cysteine Desulfhydrase, EC 4.4.1.1
   L-cysteine + H2O => Hydrogen sulfide + Ammonium + Pyruvate  (cytosol)
   Genes: WP_024182248.1 or C_RS17765
   MetaNetX MNXR82085

19. cysteine synthase, EC 2.5.1.47
   O-Acetyl-L-serine + Hydrogen sulfide => Acetate + L-cysteine + H+  (cytosol)
   Genes: 199310.4.2779_5.peg or 199310.4.2786_7.peg
   MetaNetX MNXR30965

20. Cysteine racemase
   L-cysteine <=> D-Cysteine  (cytosol)

21. D-cysteine desulfhydrase
   D-Cysteine + H2O <=> Hydrogen sulfide + Ammonium + Pyruvate  (cytosol)

22. 3-sulfolactate bisulfite-lyase
   3-Sulfolactate <=> H+ + Pyruvate + Sulfite  (cytosol)
   Genes: C_RS09655 or WP_001237802.1

23. 3-Mercaptopyruvate:Cyanide Sulfurtransferase, EC 2.8.1.2
   3-mercaptopyruvate + Sulfite => Pyruvate + thiosulfate(2-)  (cytosol)
   Genes: C_RS04045 or WP_000951218.1
   Rhea 21743; KEGG R03105

24. Cysteine Transaminase, EC 2.6.1.1, 2.6.1.3
   2-Oxoglutarate + L-cysteine <=> L-glutamate + 3-mercaptopyruvate  (cytosol)
   Genes: WP_000612049.1
   KEGG R00896; MetaNetX MNXR96990

25. 2-keto-4-methylthiobutyrate transamination, EC 2.6.1.5, 2.6.1.57
   2-keto-4-methylthiobutyrate + L-glutamate => 2-Oxoglutarate + L-methionine  (cytosol)
   Genes: C_RS03210
   KEGG R07396; MetaNetX MNXR95923

26. 3-Mercaptolactate:NAD+ Oxidoreductase, EC 1.1.1.27
   3-Mercaptolactate + NAD+ <=> H+ + 3-mercaptopyruvate + NADH  (cytosol)
   Genes: C_RS20910
   MetaNetX MNXR69411

27. 3-Mercaptopyruvate Sulfurtransferase, EC 2.8.1.2
   hydrogen cyanide + 3-mercaptopyruvate => H+ + Pyruvate + thiocyanate  (cytosol)
   Genes: C_RS04045 or WP_000951218.1
   KEGG R03106; MetaNetX MNXR101422

28. O-Acetyl-L-homoserine succinate-lyase (adding cysteine), EC 2.5.1.48
   O-Acetyl-L-homoserine + L-cysteine => Acetate + L-cystathionine + H+  (cytosol)
   Genes: 199310.4.4593.peg
   MetaNetX MNXR79604

29. S-adenosyl-L-methionine:S-adenosyl-L-methionine 3-amino-3-carboxypropyltransferase
   3 S-Adenosyl-L-methionine <=> 3 5-Methylthioadenosine + 4 H+ + Nicotianamine  (cytosol)
   Genes: C_RS14010

30. RE3009C
   Phosphoadenosine phosphosulfate + Reduced thioredoxin => 2 H+ + adenosine 3,5-bismonophosphate(4-) + Sulfite + Oxidized thioredoxin  (cytosol)
   Genes: (C_RS15780 and unknown gene) or (WP_000526507.1 or WP_000534660.1 or WP_000213028.1)
   MetaNetX MNXR83571

31. Serine acetyltransferase (EC 2.3.1.30)
   Acetyl-CoA + L-serine => O-Acetyl-L-serine + CoA  (cytosol)
   Genes: 199310.4.4158_1.peg or 199310.4.429_4.peg
   MetaNetX MNXR4808

32. L-Serine Ammonia-Lyase Ec:4.3.1.17
   L-serine => Ammonium + Pyruvate  (cytosol)
   Genes: WP_000624295.1 or WP_000622140.1 or ((C_RS15965 or C_RS10500 or C_RS18365) and (C_RS18365 or C_RS15965 or C_RS10500))
   MetaNetX MNXR84190

Genes: WP_000153937.1, C_RS22450, WP_001007140.1, C_RS22530, C_RS00900, WP_001286540.1, C_RS09125, C_RS14010, WP_024182248.1, C_RS17765, 199310.4.2779_5.peg, 199310.4.2786_7.peg, WP_000612049.1, 199310.4.3520_18.peg, C_RS04045, WP_000951218.1, 199310.4.4667.peg, C_RS20910, C_RS16750, C_RS21455, C_RS27490, 199310.4.4593.peg, C_RS11055, 199310.4.4673.peg, C_RS25110, 199310.4.4462_18.peg, C_RS15780, WP_000526507.1, WP_000534660.1, WP_000213028.1, C_RS15405, WP_001130208.1, 199310.4.4158_1.peg, 199310.4.429_4.peg, C_RS23120, WP_000197205.1, C_RS09655, WP_001237802.1, C_RS03210, WP_000624295.1, WP_000622140.1, C_RS15965, C_RS10500, C_RS18365